One subsystem of AGORA2 Veillonella montpellierensis DSM 17217, a genome-scale metabolic model of Veillonella montpellierensis DSM 17217, version 2.01: 206 reactions.

1. 4-hydroxybenzoate diffusion extracellular to periplasm
   4-hydroxybenzoate [extracellular space] ⇌ 4-hydroxybenzoate [periplasm]

2. 4-Hydroxybenzoate transport via proton symport, periplasmatic
   4-hydroxybenzoate [periplasm] + H+ [periplasm] ⇌ 4-hydroxybenzoate [cytosol] + H+ [cytosol]

3. acetate diffusion extracellular to periplasm
   Acetate [extracellular space] ⇌ Acetate [periplasm]

4. acetate transporter, periplasmatic
   Acetate [periplasm] ⇌ Acetate [cytosol]

5. Adenosylcobalamin diffusion extracellular to periplasm
   Adenosylcobalamin [extracellular space] ⇌ Adenosylcobalamin [periplasm]

6. Adenosylcobalamin transport via ABC system, periplasmatic
   Adenosylcobalamin [periplasm] + ATP [cytosol] + H2O [cytosol] → Adenosylcobalamin [cytosol] + ADP [cytosol] + H+ [cytosol] + phosphate [cytosol]

7. 2-Oxoglutarate diffusion extracellular to periplasm
   2-Oxoglutarate [extracellular space] ⇌ 2-Oxoglutarate [periplasm]

8. 2-oxoglutarate reversible transport via symport, periplasmatic
   2-Oxoglutarate [periplasm] + H+ [periplasm] ⇌ 2-Oxoglutarate [cytosol] + H+ [cytosol]

9. L-alanyl-L-aspartate diffusion extracellular to periplasm
   L-alanyl-L-aspartate [extracellular space] ⇌ L-alanyl-L-aspartate [periplasm]

10. L-alanyl-L-aspartate transport via ABC system, periplasmatic
   L-alanyl-L-aspartate [periplasm] + ATP [cytosol] + H2O [cytosol] → ADP [cytosol] + L-alanyl-L-aspartate [cytosol] + H+ [cytosol] + phosphate [cytosol]

11. L-alanyl-L-glutamine diffusion extracellular to periplasm
   L-alanyl-L-glutamine [extracellular space] ⇌ L-alanyl-L-glutamine [periplasm]

12. L-alanyl-L-glutamine transport via ABC system, periplasmatic
   L-alanyl-L-glutamine [periplasm] + ATP [cytosol] + H2O [cytosol] → ADP [cytosol] + L-alanyl-L-glutamine [cytosol] + H+ [cytosol] + phosphate [cytosol]

13. L-alanyl-L-glutamate diffusion extracellular to periplasm
   L-alanyl-L-glutamate [extracellular space] ⇌ L-alanyl-L-glutamate [periplasm]

14. L-alanyl-L-glutamate transport via ABC system, periplasmatic
   L-alanyl-L-glutamate [periplasm] + ATP [cytosol] + H2O [cytosol] → ADP [cytosol] + L-alanyl-L-glutamate [cytosol] + H+ [cytosol] + phosphate [cytosol]

15. L-alanylglycine diffusion extracellular to periplasm
   L-alanylglycine [extracellular space] ⇌ L-alanylglycine [periplasm]

16. L-alanylglycine transport via ABC system, periplasmatic
   L-alanylglycine [periplasm] + ATP [cytosol] + H2O [cytosol] → ADP [cytosol] + L-alanylglycine [cytosol] + H+ [cytosol] + phosphate [cytosol]

17. L-alanyl-L-histidine diffusion extracellular to periplasm
   L-alanyl-L-histidine [extracellular space] ⇌ L-alanyl-L-histidine [periplasm]

18. L-alanyl-L-histidine transport via ABC system, periplasmatic
   L-alanyl-L-histidine [periplasm] + ATP [cytosol] + H2O [cytosol] → ADP [cytosol] + L-alanyl-L-histidine [cytosol] + H+ [cytosol] + phosphate [cytosol]

19. L-alanyl-L-leucine diffusion extracellular to periplasm
   L-alanyl-L-leucine [extracellular space] ⇌ L-alanyl-L-leucine [periplasm]

20. L-alanyl-L-leucine transport via ABC system, periplasmatic
   L-alanyl-L-leucine [periplasm] + ATP [cytosol] + H2O [cytosol] → ADP [cytosol] + L-alanyl-L-leucine [cytosol] + H+ [cytosol] + phosphate [cytosol]

21. L-alanyl-L-threonine diffusion extracellular to periplasm
   L-alanyl-L-threonine [extracellular space] ⇌ L-alanyl-L-threonine [periplasm]

22. L-alanyl-L-threonine transport via ABC system, periplasmatic
   L-alanyl-L-threonine [periplasm] + ATP [cytosol] + H2O [cytosol] → ADP [cytosol] + L-alanyl-L-threonine [cytosol] + H+ [cytosol] + phosphate [cytosol]

23. D-alanine diffusion extracellular to periplasm
   D-alanine [extracellular space] ⇌ D-alanine [periplasm]

24. D-Alanine Transport via Proton Symport, periplasmatic
   D-alanine [periplasm] + H+ [periplasm] ⇌ D-alanine [cytosol] + H+ [cytosol]

25. L-alanine diffusion extracellular to periplasm
   L-alanine [extracellular space] ⇌ L-alanine [periplasm]

26. Alanine-Sodium symporter, periplasmatic
   L-alanine [periplasm] + Sodium [periplasm] ⇌ L-alanine [cytosol] + Sodium [cytosol]

27. L-arginine diffusion extracellular to periplasm
   L-arginine [extracellular space] ⇌ L-arginine [periplasm]

28. L arginine transport in via proton symport, periplasmatic
   L-arginine [periplasm] + H+ [periplasm] → L-arginine [cytosol] + H+ [cytosol]

29. L-asparagine diffusion extracellular to periplasm
   L-asparagine [extracellular space] ⇌ L-asparagine [periplasm]

30. L-asparagine reversible transport via proton symport, periplasmatic
   L-asparagine [periplasm] + H+ [periplasm] ⇌ L-asparagine [cytosol] + H+ [cytosol]

31. Biotin diffusion extracellular to periplasm
   Biotin [extracellular space] ⇌ Biotin [periplasm]

32. Biotin transport via ABC system, periplasmatic
   ATP [cytosol] + Biotin [periplasm] + H2O [cytosol] → ADP [cytosol] + Biotin [cytosol] + H+ [cytosol] + phosphate [cytosol]

33. Benzamide transport via proton symport, periplasm
   Benzamide [periplasm] + H+ [periplasm] ⇌ Benzamide [cytosol] + H+ [cytosol]

34. beta-glucuronidase reaction product export Benzoate, periplasmatic
   benzoate [cytosol] → benzoate [periplasm]

35. benzoate diffusion extracellular to periplasm
   benzoate [extracellular space] ⇌ benzoate [periplasm]

36. calcium(2+) diffusion extracellular to periplasm, EC 3.6.3.8
   calcium(2+) [extracellular space] ⇌ calcium(2+) [periplasm]

37. Calcium transport via proton antiport, irreversible, periplasmatic
   calcium(2+) [periplasm] + H+ [cytosol] → calcium(2+) [cytosol] + H+ [periplasm]

38. Cob(I)alamin diffusion extracellular to periplasm
   Cob(I)alamin [extracellular space] ⇌ Cob(I)alamin [periplasm]

39. Cob(1)alamin transport via ABC system, periplasmatic, EC 3.6.3.33
   ATP [cytosol] + Cob(I)alamin [periplasm] + H2O [cytosol] → ADP [cytosol] + Cob(I)alamin [cytosol] + H+ [cytosol] + phosphate [cytosol]

40. Cob(II)alamin diffusion extracellular to periplasm
   Cob(II)alamin [extracellular space] ⇌ Cob(II)alamin [periplasm]

41. Cob(II)alamin transport via ABC system, periplasmatic
   ATP [cytosol] + Cob(II)alamin [periplasm] + H2O [cytosol] → ADP [cytosol] + Cob(II)alamin [cytosol] + H+ [cytosol] + phosphate [cytosol]

42. cadmium transport out via ABC system, periplasmatic
   ATP [cytosol] + Cadmium [cytosol] + H2O [cytosol] → ADP [cytosol] + Cadmium [periplasm] + H+ [cytosol] + phosphate [cytosol]

43. Cadmium diffusion extracellular to periplasm
   Cadmium [extracellular space] ⇌ Cadmium [periplasm]

44. L-cysteinylglycine diffusion extracellular to periplasm
   L-cysteinylglycine [extracellular space] ⇌ L-cysteinylglycine [periplasm]

45. L-cysteinylglycine transport via ABC system, periplasmatic
   ATP [cytosol] + L-cysteinylglycine [periplasm] + H2O [cytosol] → ADP [cytosol] + L-cysteinylglycine [cytosol] + H+ [cytosol] + phosphate [cytosol]

46. Chloride diffusion extracellular to periplasm
   Chloride [extracellular space] ⇌ Chloride [periplasm]

47. Major Facilitator(MFS) TCDB:2.A.1.14.6, periplasmatic
   Chloride [periplasm] ⇌ Chloride [cytosol]

48. carbon dioxide diffusion extracellular to periplasm
   CO2 [extracellular space] ⇌ CO2 [periplasm]

49. CO2 Transporter via Diffusion, periplasmatic
   CO2 [periplasm] ⇌ CO2 [cytosol]

50. Co2+ diffusion extracellular to periplasm
   Co2+ [extracellular space] ⇌ Co2+ [periplasm]

51. cobalt transport in/out via permease (no H+), periplasmatic
   Co2+ [cytosol] ⇌ Co2+ [periplasm]

52. Cu2+ diffusion extracellular to periplasm
   Cu2+ [extracellular space] ⇌ Cu2+ [periplasm]

53. Copper transport via ABC system, periplasmatic
   ATP [cytosol] + Cu2+ [periplasm] + H2O [cytosol] → ADP [cytosol] + Cu2+ [cytosol] + H+ [cytosol] + phosphate [cytosol]

54. Copper export via ATPase, periplasmatic
   ATP [cytosol] + Cu2+ [cytosol] + H2O [cytosol] → ADP [cytosol] + Cu2+ [periplasm] + H+ [cytosol] + phosphate [cytosol]

55. laurate diffusion extracellular to periplasm
   laurate [extracellular space] ⇌ laurate [periplasm]

56. Fatty acid (dodecanoate) transport via facilitated irreversible diffusion, periplasmatic
   laurate [periplasm] ⇌ laurate [cytosol]

57. 2-deoxy-D-ribose diffusion extracellular to periplasm
   2-deoxy-D-ribose [extracellular space] ⇌ 2-deoxy-D-ribose [periplasm]

58. Deoxyribose transport via ABC system, periplasmatic
   ATP [cytosol] + 2-deoxy-D-ribose [periplasm] + H2O [cytosol] → ADP [cytosol] + 2-deoxy-D-ribose [cytosol] + H+ [cytosol] + phosphate [cytosol]

59. Fe2+ diffusion extracellular to periplasm
   Fe2+ [extracellular space] ⇌ Fe2+ [periplasm]

60. iron (II) transport via ABC system, periplasmatic
   ATP [cytosol] + Fe2+ [periplasm] + H2O [cytosol] → ADP [cytosol] + Fe2+ [cytosol] + H+ [cytosol] + phosphate [cytosol]

61. Fe3+ diffusion extracellular to periplasm
   Fe3+ [extracellular space] ⇌ Fe3+ [periplasm]

62. iron (III) transport via ABC system, periplasmatic, EC 3.6.3.30
   ATP [cytosol] + Fe3+ [periplasm] + H2O [cytosol] → ADP [cytosol] + Fe3+ [cytosol] + H+ [cytosol] + phosphate [cytosol]

63. Folate diffusion extracellular to periplasm
   Folate [extracellular space] ⇌ Folate [periplasm]

64. FOLt, periplasmatic
   Folate [periplasm] + H+ [periplasm] ⇌ Folate [cytosol] + H+ [cytosol]

65. Formate diffusion extracellular to periplasm
   Formate [extracellular space] ⇌ Formate [periplasm]

66. formate transport via diffusion, periplasmatic
   Formate [periplasm] ⇌ Formate [cytosol]

67. L-glutamine diffusion extracellular to periplasm
   L-glutamine [extracellular space] ⇌ L-glutamine [periplasm]

68. L-glutamine transport via ABC system, periplasmatic, EC 3.6.3.21
   ATP [cytosol] + L-glutamine [periplasm] + H2O [cytosol] → ADP [cytosol] + L-glutamine [cytosol] + H+ [cytosol] + phosphate [cytosol]

69. L-glutamate diffusion extracellular to periplasm
   L-glutamate [extracellular space] ⇌ L-glutamate [periplasm]

70. L-glutamate transport via proton symport, reversible, periplasmatic
   L-glutamate [periplasm] + H+ [periplasm] ⇌ L-glutamate [cytosol] + H+ [cytosol]

71. Major Facilitator (Mfs) Tcdb:2.A.18.6.3, periplasmatic
   L-glutamate [periplasm] + Sodium [periplasm] → L-glutamate [cytosol] + Sodium [cytosol]

72. Glycyl-L-asparagine diffusion extracellular to periplasm
   Glycyl-L-asparagine [extracellular space] ⇌ Glycyl-L-asparagine [periplasm]

73. Glycyl-L-asparagine transport via ABC system, periplasmatic
   ATP [cytosol] + Glycyl-L-asparagine [periplasm] + H2O [cytosol] → ADP [cytosol] + Glycyl-L-asparagine [cytosol] + H+ [cytosol] + phosphate [cytosol]

74. Glycyl-L-aspartate diffusion extracellular to periplasm
   Glycyl-L-aspartate [extracellular space] ⇌ Glycyl-L-aspartate [periplasm]

75. Glycyl-L-aspartate transport via ABC system, periplasmatic
   ATP [cytosol] + Glycyl-L-aspartate [periplasm] + H2O [cytosol] → ADP [cytosol] + Glycyl-L-aspartate [cytosol] + H+ [cytosol] + phosphate [cytosol]

76. Glycerol 3-phosphate diffusion extracellular to periplasm
   Glycerol 3-phosphate [extracellular space] ⇌ Glycerol 3-phosphate [periplasm]

77. glycerol-3-phosphate transport in via proton symport, periplasmatic
   Glycerol 3-phosphate [periplasm] + H+ [periplasm] ⇌ Glycerol 3-phosphate [cytosol] + H+ [cytosol]

78. Gly-Cys diffusion extracellular to periplasm
   Gly-Cys [extracellular space] ⇌ Gly-Cys [periplasm]

79. Gly-Cys ABC transporter, periplasmatic
   ATP [cytosol] + Gly-Cys [periplasm] + H2O [cytosol] → ADP [cytosol] + Gly-Cys [cytosol] + H+ [cytosol] + phosphate [cytosol]

80. Glycyl-L-glutamine diffusion extracellular to periplasm
   Glycyl-L-glutamine [extracellular space] ⇌ Glycyl-L-glutamine [periplasm]

81. Glycyl-L-glutamine transport via ABC system, periplasmatic
   ATP [cytosol] + Glycyl-L-glutamine [periplasm] + H2O [cytosol] → ADP [cytosol] + Glycyl-L-glutamine [cytosol] + H+ [cytosol] + phosphate [cytosol]

82. Glycyl-L-glutamate diffusion extracellular to periplasm
   Glycyl-L-glutamate [extracellular space] ⇌ Glycyl-L-glutamate [periplasm]

83. Glycyl-L-glutamate transport via ABC system, periplasmatic
   ATP [cytosol] + Glycyl-L-glutamate [periplasm] + H2O [cytosol] → ADP [cytosol] + Glycyl-L-glutamate [cytosol] + H+ [cytosol] + phosphate [cytosol]

84. Glycylleucine diffusion extracellular to periplasm
   Glycylleucine [extracellular space] ⇌ Glycylleucine [periplasm]

85. Transport of Glycylleucine by the Apical Pept1 Amino Acid Transporters, periplasmatic
   Glycylleucine [periplasm] + H+ [periplasm] → Glycylleucine [cytosol] + H+ [cytosol]

86. Glycyl-L-methionine diffusion extracellular to periplasm
   Glycyl-L-methionine [extracellular space] ⇌ Glycyl-L-methionine [periplasm]

87. Glycyl-L-methionine transport via ABC system, periplasmatic
   ATP [cytosol] + Glycyl-L-methionine [periplasm] + H2O [cytosol] → ADP [cytosol] + Glycyl-L-methionine [cytosol] + H+ [cytosol] + phosphate [cytosol]

88. Glycylphenylalanine diffusion extracellular to periplasm
   Glycylphenylalanine [extracellular space] ⇌ Glycylphenylalanine [periplasm]

89. Glycyl-L-phenylalanine transport via ABC system, periplasmatic
   ATP [cytosol] + Glycylphenylalanine [periplasm] + H2O [cytosol] → ADP [cytosol] + Glycylphenylalanine [cytosol] + H+ [cytosol] + phosphate [cytosol]

90. Glycylproline diffusion extracellular to periplasm
   Glycylproline [extracellular space] ⇌ Glycylproline [periplasm]

91. Glycyl-L-proline transport via ABC system, periplasmatic
   ATP [cytosol] + Glycylproline [periplasm] + H2O [cytosol] → ADP [cytosol] + Glycylproline [cytosol] + H+ [cytosol] + phosphate [cytosol]

92. Glycyl-L-tyrosine diffusion extracellular to periplasm
   Glycyl-L-tyrosine [extracellular space] ⇌ Glycyl-L-tyrosine [periplasm]

93. Glycyl-L-tyrosine transport via ABC system, periplasmatic
   ATP [cytosol] + Glycyl-L-tyrosine [periplasm] + H2O [cytosol] → ADP [cytosol] + Glycyl-L-tyrosine [cytosol] + H+ [cytosol] + phosphate [cytosol]

94. Glycine diffusion extracellular to periplasm
   Glycine [extracellular space] ⇌ Glycine [periplasm]

95. Glycine Reversible Transport via Proton Symport, periplasmatic
   Glycine [periplasm] + H+ [periplasm] ⇌ Glycine [cytosol] + H+ [cytosol]

96. Water diffusion extracellular to periplasm
   H2O [extracellular space] ⇌ H2O [periplasm]

97. H2O Transport via Diffusion, periplasmatic
   H2O [periplasm] ⇌ H2O [cytosol]

98. hydrogen transport, periplasmatic
   Hydrogen [cytosol] ⇌ Hydrogen [periplasm]

99. Hydrogen diffusion extracellular to periplasm
   Hydrogen [extracellular space] ⇌ Hydrogen [periplasm]

100. Mercury (Hg+2) ABC transporter, periplasmatic
   ATP [cytosol] + H2O [cytosol] + Hg2+ [cytosol] → ADP [cytosol] + H+ [cytosol] + Hg2+ [periplasm] + phosphate [cytosol]

101. Hg2+ diffusion extracellular to periplasm
   Hg2+ [extracellular space] ⇌ Hg2+ [periplasm]

102. L-histidine diffusion extracellular to periplasm
   L-histidine [extracellular space] ⇌ L-histidine [periplasm]

103. L-histidine reversible transport via proton symport, periplasmatic
   H+ [periplasm] + L-histidine [periplasm] ⇌ H+ [cytosol] + L-histidine [cytosol]

104. Hypoxanthine diffusion extracellular to periplasm
   Hypoxanthine [extracellular space] ⇌ Hypoxanthine [periplasm]

105. Hypoxanthine Transport, periplasmatic
   Hypoxanthine [periplasm] ⇌ Hypoxanthine [cytosol]

106. proton diffusion extracellular to periplasm
   H+ [extracellular space] ⇌ H+ [periplasm]

107. L-isoleucine diffusion extracellular to periplasm
   L-isoleucine [extracellular space] ⇌ L-isoleucine [periplasm]

108. L-isoleucine reversible transport via proton symport, periplasmatic
   H+ [periplasm] + L-isoleucine [periplasm] ⇌ H+ [cytosol] + L-isoleucine [cytosol]

109. potassium diffusion extracellular to periplasm
   potassium [extracellular space] ⇌ potassium [periplasm]

110. potassium transport via uniport reversible (facilitated diffusion), periplasmatic
   potassium [periplasm] ⇌ potassium [cytosol]

111. potassium proton antiporter irreversible, periplasmatic
   H+ [periplasm] + potassium [cytosol] → H+ [cytosol] + potassium [periplasm]

112. ZN2t4, periplasmatic
   H+ [periplasm] + potassium [periplasm] + Zinc [cytosol] ⇌ H+ [cytosol] + potassium [cytosol] + Zinc [periplasm]

113. Zinc diffusion extracellular to periplasm
   Zinc [extracellular space] ⇌ Zinc [periplasm]

114. D-lactate diffusion extracellular to periplasm
   D-lactate [extracellular space] ⇌ D-lactate [periplasm]

115. D-Lactate Transport via Proton Symport, periplasmatic
   H+ [periplasm] + D-lactate [periplasm] ⇌ H+ [cytosol] + D-lactate [cytosol]

116. L-lactate diffusion extracellular to periplasm
   L-lactate [extracellular space] ⇌ L-lactate [periplasm]

117. L-Lactate Reversible Transport via Proton Symport, periplasmatic
   H+ [periplasm] + L-lactate [periplasm] ⇌ H+ [cytosol] + L-lactate [cytosol]

118. L-leucine diffusion extracellular to periplasm
   L-leucine [extracellular space] ⇌ L-leucine [periplasm]

119. L-leucine reversible transport via proton symport, periplasmatic
   H+ [periplasm] + L-leucine [periplasm] ⇌ H+ [cytosol] + L-leucine [cytosol]

120. L-lysine diffusion extracellular to periplasm
   L-lysine [extracellular space] ⇌ L-lysine [periplasm]

121. L-lysine reversible transport via proton symport, periplasmatic
   H+ [periplasm] + L-lysine [periplasm] ⇌ H+ [cytosol] + L-lysine [cytosol]

122. L-lysine transport out via proton antiport (cytoplasm to extracellular), periplasmatic
   H+ [periplasm] + L-lysine [cytosol] → H+ [cytosol] + L-lysine [periplasm]

123. (S)-malate(2-) diffusion extracellular to periplasm
   L-malate [extracellular space] ⇌ L-malate [periplasm]

124. na1[c]/malate symporter, periplasmatic
   L-malate [periplasm] + Sodium [periplasm] ⇌ L-malate [cytosol] + Sodium [cytosol]

125. L-malate reversible transport via proton symport, periplasmatic
   H+ [periplasm] + L-malate [periplasm] ⇌ H+ [cytosol] + L-malate [cytosol]

126. L-methionyl-L-alanine diffusion extracellular to periplasm
   L-methionyl-L-alanine [extracellular space] ⇌ L-methionyl-L-alanine [periplasm]

127. L-methionyl-L-alanine transport via ABC system, periplasmatic
   ATP [cytosol] + H2O [cytosol] + L-methionyl-L-alanine [periplasm] → ADP [cytosol] + H+ [cytosol] + L-methionyl-L-alanine [cytosol] + phosphate [cytosol]

128. L-methionine-R-sulfoxide diffusion extracellular to periplasm
   L-methionine-R-sulfoxide [extracellular space] ⇌ L-methionine-R-sulfoxide [periplasm]

129. L-methionine R-oxide transport via ABC system, periplasmatic
   ATP [cytosol] + H2O [cytosol] + L-methionine-R-sulfoxide [periplasm] → ADP [cytosol] + H+ [cytosol] + L-methionine-R-sulfoxide [cytosol] + phosphate [cytosol]

130. L-Methionine Sulfoxide diffusion extracellular to periplasm
   L-Methionine Sulfoxide [extracellular space] ⇌ L-Methionine Sulfoxide [periplasm]

131. L-methionine S-oxide transport via ABC system, periplasmatic
   ATP [cytosol] + H2O [cytosol] + L-Methionine Sulfoxide [periplasm] → ADP [cytosol] + H+ [cytosol] + L-Methionine Sulfoxide [cytosol] + phosphate [cytosol]

132. D-Methionine diffusion extracellular to periplasm
   D-Methionine [extracellular space] ⇌ D-Methionine [periplasm]

133. D-methionine transport via ABC system, periplasmatic
   ATP [cytosol] + H2O [cytosol] + D-Methionine [periplasm] → ADP [cytosol] + H+ [cytosol] + D-Methionine [cytosol] + phosphate [cytosol]

134. L-methionine diffusion extracellular to periplasm
   L-methionine [extracellular space] ⇌ L-methionine [periplasm]

135. L-methionine transport via ABC system, periplasmatic
   ATP [cytosol] + H2O [cytosol] + L-methionine [periplasm] → ADP [cytosol] + H+ [cytosol] + L-methionine [cytosol] + phosphate [cytosol]

136. magnesium diffusion extracellular to periplasm
   magnesium [extracellular space] ⇌ magnesium [periplasm]

137. magnesium transport via ABC system, periplasmatic
   ATP [cytosol] + H2O [cytosol] + magnesium [periplasm] → ADP [cytosol] + H+ [cytosol] + magnesium [cytosol] + phosphate [cytosol]

138. magnesium transport in/out via permease (no H+), periplasmatic
   magnesium [cytosol] ⇌ magnesium [periplasm]

139. Mn2+ diffusion extracellular to periplasm
   Mn2+ [extracellular space] ⇌ Mn2+ [periplasm]

140. manganese transport via ABC system, periplasmatic
   ATP [cytosol] + H2O [cytosol] + Mn2+ [periplasm] → ADP [cytosol] + H+ [cytosol] + Mn2+ [cytosol] + phosphate [cytosol]

141. Molybdate diffusion extracellular to periplasm
   Molybdate [extracellular space] ⇌ Molybdate [periplasm]

142. molybdate transport via ABC system, periplasmatic, EC 3.6.3.29
   ATP [cytosol] + H2O [cytosol] + Molybdate [periplasm] → ADP [cytosol] + H+ [cytosol] + Molybdate [cytosol] + phosphate [cytosol]

143. Sodium diffusion extracellular to periplasm
   Sodium [extracellular space] ⇌ Sodium [periplasm]

144. Nicotinate diffusion extracellular to periplasm
   Nicotinate [extracellular space] ⇌ Nicotinate [periplasm]

145. Uptake of Nicotinic Acid , periplasmatic
   Nicotinate [periplasm] → Nicotinate [cytosol]

146. sodium transport out via proton antiport, periplasmatic
   H+ [periplasm] + Sodium [cytosol] → H+ [cytosol] + Sodium [periplasm]

147. Transport of Ammonium ion, periplasmatic
   Ammonium [periplasm] ⇌ Ammonium [cytosol]

148. Ammonium diffusion extracellular to periplasm
   Ammonium [extracellular space] ⇌ Ammonium [periplasm]

149. Nitrite diffusion extracellular to periplasm
   Nitrite [extracellular space] ⇌ Nitrite [periplasm]

150. nitrite transport in via proton symport, reversible, periplasmatic
   H+ [periplasm] + Nitrite [periplasm] ⇌ H+ [cytosol] + Nitrite [cytosol]

151. Nitrate diffusion extracellular to periplasm
   Nitrate [extracellular space] ⇌ Nitrate [periplasm]

152. nitrate transport via ABC system, periplasmatic, EC 3.6.3.26
   ATP [cytosol] + H2O [cytosol] + Nitrate [periplasm] → ADP [cytosol] + H+ [cytosol] + Nitrate [cytosol] + phosphate [cytosol]

153. nitrate transport in via proton symport, periplasmatic
   H+ [periplasm] + Nitrate [periplasm] → H+ [cytosol] + Nitrate [cytosol]

154. O2 transport in via diffusion, periplasmatic
   O2 [periplasm] → O2 [cytosol]

155. O2 diffusion extracellular to periplasm
   O2 [extracellular space] ⇌ O2 [periplasm]

156. octadecanoate (n-C18:0) diffusion extracellular to periplasm
   octadecanoate (n-C18:0) [extracellular space] ⇌ octadecanoate (n-C18:0) [periplasm]

157. Octadecanoate transport via proton symport, periplasmatic
   H+ [periplasm] + octadecanoate (n-C18:0) [periplasm] → H+ [cytosol] + octadecanoate (n-C18:0) [cytosol]

158. Ornithine diffusion extracellular to periplasm
   Ornithine [extracellular space] ⇌ Ornithine [periplasm]

159. putrescine/ornithine antiporter, periplasmatic
   Ornithine [cytosol] + Putrescine [periplasm] ⇌ Ornithine [periplasm] + Putrescine [cytosol]

160. Lead diffusion extracellular to periplasm
   Lead [extracellular space] ⇌ Lead [periplasm]

161. Lead (Pb+2) ABC transporter, periplasmatic
   ATP [cytosol] + H2O [cytosol] + Lead [cytosol] → ADP [cytosol] + H+ [cytosol] + Lead [periplasm] + phosphate [cytosol]

162. Protoheme diffusion extracellular to periplasm
   Protoheme [extracellular space] ⇌ Protoheme [periplasm]

163. Heme transport via ABC system, periplasmatic
   ATP [cytosol] + H2O [cytosol] + Protoheme [periplasm] → ADP [cytosol] + H+ [cytosol] + Protoheme [cytosol] + phosphate [cytosol]

164. L-phenylalanine diffusion extracellular to periplasm
   L-phenylalanine [extracellular space] ⇌ L-phenylalanine [periplasm]

165. L-phenylalanine reversible transport via proton symport, periplasmatic
   H+ [periplasm] + L-phenylalanine [periplasm] ⇌ H+ [cytosol] + L-phenylalanine [cytosol]

166. Transport of Orthophosphate, periplasmatic
   H+ [periplasm] + phosphate [periplasm] ⇌ H+ [cytosol] + phosphate [cytosol]

167. hydrogenphosphate diffusion extracellular to periplasm
   phosphate [extracellular space] ⇌ phosphate [periplasm]

168. Propionate transport via proton symport reversible, periplasmatic
   H+ [cytosol] + Propionate [cytosol] ⇌ H+ [periplasm] + Propionate [periplasm]

169. propionate diffusion extracellular to periplasm
   Propionate [extracellular space] ⇌ Propionate [periplasm]

170. Diphosphate export via proton symport, periplasmatic
   H+ [cytosol] + Diphosphate [cytosol] → H+ [periplasm] + Diphosphate [periplasm]

171. Diphosphate diffusion extracellular to periplasm
   Diphosphate [extracellular space] ⇌ Diphosphate [periplasm]

172. L-proline diffusion extracellular to periplasm
   L-proline [extracellular space] ⇌ L-proline [periplasm]

173. Na+/Proline-L Symporter, periplasmatic
   Sodium [periplasm] + L-proline [periplasm] → Sodium [cytosol] + L-proline [cytosol]

174. Putrescine diffusion extracellular to periplasm
   Putrescine [extracellular space] ⇌ Putrescine [periplasm]

175. putrescine transport in via proton symport, periplasmatic
   H+ [periplasm] + Putrescine [periplasm] → H+ [cytosol] + Putrescine [cytosol]

176. Riboflavin diffusion extracellular to periplasm
   Riboflavin [extracellular space] ⇌ Riboflavin [periplasm]

177. riboflavin transport in via proton symport reversible, periplasmatic
   H+ [periplasm] + Riboflavin [periplasm] ⇌ H+ [cytosol] + Riboflavin [cytosol]

178. D-ribose diffusion extracellular to periplasm
   D-ribose [extracellular space] ⇌ D-ribose [periplasm]

179. D-ribose transport via ABC system, periplasmatic, EC 3.6.3.17
   ATP [cytosol] + H2O [cytosol] + D-ribose [periplasm] → ADP [cytosol] + H+ [cytosol] + phosphate [cytosol] + D-ribose [cytosol]

180. D-ribose transport out via ABC system, periplasmatic
   ATP [cytosol] + H2O [cytosol] + D-ribose [cytosol] → ADP [cytosol] + H+ [cytosol] + phosphate [cytosol] + D-ribose [periplasm]

181. D-serine diffusion extracellular to periplasm
   D-serine [extracellular space] ⇌ D-serine [periplasm]

182. d_Serine transport via proton symport, periplasmatic
   H+ [periplasm] + D-serine [periplasm] ⇌ H+ [cytosol] + D-serine [cytosol]

183. L-serine diffusion extracellular to periplasm
   L-serine [extracellular space] ⇌ L-serine [periplasm]

184. L-serine reversible transport via proton symport, periplasmatic
   H+ [periplasm] + L-serine [periplasm] ⇌ H+ [cytosol] + L-serine [cytosol]

185. Siroheme diffusion extracellular to periplasm
   Siroheme [extracellular space] ⇌ Siroheme [periplasm]

186. Siroheme transport via ABC system, periplasmatic
   ATP [cytosol] + H2O [cytosol] + Siroheme [periplasm] → ADP [cytosol] + H+ [cytosol] + phosphate [cytosol] + Siroheme [cytosol]

187. sulfate diffusion extracellular to periplasm
   sulfate [extracellular space] ⇌ sulfate [periplasm]

188. sulfate transport in via proton symport, periplasmatic
   H+ [periplasm] + sulfate [periplasm] ⇌ H+ [cytosol] + sulfate [cytosol]

189. Spermidine diffusion extracellular to periplasm
   Spermidine [extracellular space] ⇌ Spermidine [periplasm]

190. spermidine transport via ABC system, periplasmatic, EC 3.6.3.31
   ATP [cytosol] + H2O [cytosol] + Spermidine [periplasm] → ADP [cytosol] + H+ [cytosol] + phosphate [cytosol] + Spermidine [cytosol]

191. Succinate diffusion extracellular to periplasm
   Succinate [extracellular space] ⇌ Succinate [periplasm]

192. succinate transport via proton symport, periplasmatic
   H+ [periplasm] + Succinate [periplasm] ⇌ H+ [cytosol] + Succinate [cytosol]

193. Thiamin diffusion extracellular to periplasm
   Thiamin [extracellular space] ⇌ Thiamin [periplasm]

194. Thiamine Transport in via Proton Antiport, periplasmatic
   H+ [cytosol] + Thiamin [periplasm] ⇌ H+ [periplasm] + Thiamin [cytosol]

195. L-tryptophan diffusion extracellular to periplasm
   L-tryptophan [extracellular space] ⇌ L-tryptophan [periplasm]

196. L-tryptophan reversible transport via proton symport, periplasmatic
   H+ [periplasm] + L-tryptophan [periplasm] ⇌ H+ [cytosol] + L-tryptophan [cytosol]

197. tetradecanoate (n-C14:0) diffusion extracellular to periplasm
   tetradecanoate (n-C14:0) [extracellular space] ⇌ tetradecanoate (n-C14:0) [periplasm]

198. Tetradecanoate transport via proton symport, periplasmatic
   H+ [periplasm] + tetradecanoate (n-C14:0) [periplasm] → H+ [cytosol] + tetradecanoate (n-C14:0) [cytosol]

199. L-tyrosine diffusion extracellular to periplasm
   L-tyrosine [extracellular space] ⇌ L-tyrosine [periplasm]

200. L-tyrosine reversible transport via proton symport, periplasmatic
   H+ [periplasm] + L-tyrosine [periplasm] ⇌ H+ [cytosol] + L-tyrosine [cytosol]

201. uracil diffusion extracellular to periplasm
   uracil [extracellular space] ⇌ uracil [periplasm]

202. uracil transport in via proton symport, periplasmatic
   H+ [periplasm] + uracil [periplasm] → H+ [cytosol] + uracil [cytosol]

203. L-valine diffusion extracellular to periplasm
   L-valine [extracellular space] ⇌ L-valine [periplasm]

204. L-valine reversible transport via proton symport, periplasmatic
   H+ [periplasm] + L-valine [periplasm] ⇌ H+ [cytosol] + L-valine [cytosol]

205. Xanthine diffusion extracellular to periplasm
   Xanthine [extracellular space] ⇌ Xanthine [periplasm]

206. xanthine transport in via proton symport, periplasmatic
   H+ [periplasm] + Xanthine [periplasm] → H+ [cytosol] + Xanthine [cytosol]

Subsystem: Transport, periplasmatic